Cofactor and Prosthetic Group Biosynthesis in Carnobacterium maltaromaticum LMA28
Subsystem of KBase model GCF_000317975.2, a genome-scale metabolic model of Carnobacterium maltaromaticum LMA28. It holds 3 reactions and 2 genes.
The model file names no subsystems; reactions are grouped by the subsystem or pathway that their identifiers have in BiGG, VMH, KEGG or MetaCyc, so a group may be only a fragment of its pathway.

- ATP + L-Tyrosine + L-Cysteine + 1-deoxy-D-xylulose5-phosphate -> H2O + CO2 + PPi + AMP + L-Alanine + 2 H+ + 4-Methyl-5--2-phosphoethyl-thiazole + 4-Hydroxy-benzylalcohol in the cytosol. thiazole phosphate synthesis, encoded by BN424_RS05935 and BN424_RS06125.
- S-Adenosyl-L-methionine + 2-Demethylmenaquinone 8 -> S-Adenosyl-homocysteine + H+ + Menaquinone 8 in the cytosol. S-adenosylmethione:2-demethylmenaquinone methyltransferase, no gene assigned.
- H2O + NAD + AIR -> NADH + 2 Formate + 4 H+ + 4-Amino-5-phosphomethyl-2-methylpyrimidine in the cytosol. 4-amino-2-methyl-5-phosphomethylpyrimidine synthetase, no gene assigned.

Genes: BN424_RS05935, BN424_RS06125